Degradation of aromatic compounds - Clostridium sp. MF28
KEGG pathway clom01220
Organism: Clostridium sp. MF28 (Prokaryotes > Bacteria > Clostridia > Clostridium)
Derived from the reference map by orthology, which does not show that the pathway is active here.
Only part of this genome's gene assignments is listed here.
Class: Pathway map

Microorganisms are known to be capable of degrading diverse chemical substances including man-made chemicals in the environment that are mostly aromatic compounds. This diagram illustrates combination patterns of reaction modules for biodegradation of aromatic compounds, consisting of three main types of ring dihydroxylation modules, followed by meta- or ortho-cleavage modules, together with an optional preprocessing module for converting methyl group to carboxyl group on the aromatic ring.

## Reactions
  1-Hydroxymethylnaphthalene => 1-Naphthaldehyde. 1-Hydroxymethylnaphthalene + NAD+ <=> 1-Naphthaldehyde + NADH + H+ (R06917, EC 1.1.1.1). Catalysed by S-(hydroxymethyl)glutathione dehydrogenase / alcohol dehydrogenase: AXY43_22295.
  (2-Naphthyl)methanol => 2-Naphthaldehyde. (2-Naphthyl)methanol + NAD+ <=> 2-Naphthaldehyde + NADH + H+ (R06927, EC 1.1.1.1). Catalysed by S-(hydroxymethyl)glutathione dehydrogenase / alcohol dehydrogenase: AXY43_22295.
